Vitamin B12 metabolism in Escherichia coli P0305260 15
Subsystem of AGORA2 Escherichia coli P0305260 15, a genome-scale metabolic model of Escherichia coli P0305260 15, version 2.01. It holds 20 reactions and 11 genes.

- adenosyl-cobyric acid + 1-Aminopropan-2-ol + ATP => Adenosyl cobinamide + ADP + H+ + phosphate in the cytosol. adenosylcobinamide-phosphate synthase (EC 6.3.1.10), encoded by 1116088.3.1197.peg.
- Adenosyl cobinamide + ATP => Adenosyl cobinamide phosphate + ADP + H+ in the cytosol. Adenosyl cobinamide kinase (EC 2.7.1.156), encoded by ECP030526015_RS11000.
- Adenosyl cobinamide phosphate + GTP + H+ => Adenosine-GDP-cobinamide + Diphosphate in the cytosol. Adenosyl cobinamide phosphate guanyltransferase (EC 2.7.1.156), encoded by 1116088.3.2120_35.peg.
- Adenosine-GDP-cobinamide + N1-(alpha-D-ribosyl)-5,6-dimethylbenzimidazole => Adenosylcobalamin + GMP + H+ in the cytosol. Adenosylcobalamin 5-phosphate synthase (EC 3.1.3.73), encoded by 1116088.3.2119_37.peg.
- ATP + Cob(I)alamin + H+ <=> Adenosylcobalamin + triphosphate(5-) in the cytosol. cob(I)alamin adenosyltransferase (EC 2.5.1.17), no gene assigned.
- ATP + Cobinamide + H+ <=> Adenosyl cobinamide + triphosphate(5-) in the cytosol. Cobinamide adenyltransferase (EC 2.5.1.17), encoded by ECP030526015_RS07225.
- Adenosyl cobinamide + GTP => Adenosyl cobinamide phosphate + GDP + H+ in the cytosol. Adenosyl cobinamide kinase (GTP) (EC 2.7.1.156), encoded by ECP030526015_RS11000.
- adenosyl-cobyric acid + D-1-Aminopropan-2-ol O-phosphate + ATP => Adenosyl cobinamide phosphate + ADP + H+ + phosphate in the cytosol. adenosylcobinamide-phosphate synthase (EC 6.3.1.10), encoded by 1116088.3.1197.peg.
- S-Adenosyl-L-methionine + cobalt-precorrin 4 => S-Adenosyl-L-homocysteine + cobalt-precorrin 5 + H+ in the cytosol. precorrin-4 C11-methyltransferase (EC 2.1.1.133), no gene assigned.
- S-Adenosyl-L-methionine + Precorrin 1 <=> S-Adenosyl-L-homocysteine + dihydrosirohydrochlorin in the cytosol. S adenosyl L methionine precorrin 1 C methyltransferase, encoded by ECP030526015_RS18295.
- S-Adenosyl-L-methionine + Uroporphyrinogen III <=> S-Adenosyl-L-homocysteine + H+ + Precorrin 1 in the cytosol. S adenosyl L methionine uroporphyrinogen III C methyltransferase, encoded by ECP030526015_RS18295.
- dihydrosirohydrochlorin + NAD+ => H+ + NADH + sirohydrochlorin in the cytosol. sirohydrochlorin dehydrogenase (NAD) (EC 1.3.1.76, 2.1.1.107), encoded by 1116088.3.3582_1.peg or 1116088.3.3582_1.peg.
- Fe2+ + sirohydrochlorin => 3 H+ + Siroheme in the cytosol. sirohydrochlorin ferrochelatase (EC 2.1.1.107, 1.3.1.76, 4.99.1.4), encoded by ECP030526015_RS18295.
- S-Adenosyl-L-methionine + cobalt-precorrin 5 + H2O => Acetaldehyde + S-Adenosyl-L-homocysteine + cobalt-precorrin 6 + H+ in the cytosol. precorrin-5 C1-methyltransferase (EC 2.1.1.-), no gene assigned.
- 2 S-Adenosyl-L-methionine + Coproporphyrinogen III => 2 CO2 + 2 5-Deoxyadenosine + 2 L-methionine + Protoporphyrinogen IX in the cytosol. Oxygen Independent coproporphyrinogen-III oxidase (EC 1.3.99.22), encoded by ECP030526015_RS21005.
- 3 Fumarate + Protoporphyrinogen IX => Protoporphyrin + 3 Succinate in the cytosol. protoporphyrinogen oxidase (anaerobic) (EC 1.3.3.4), encoded by ECP030526015_RS20940.
- 2 Cob(II)yrinate a,c diamide + NADH => 2 Cob(I)yrinate a,c diamide + H+ + NAD+ in the cytosol. cob(II)yrinic acid a,c-diamide reductase (EC 1.16.8.1), no gene assigned.
- ATP + Cob(I)yrinate a,c diamide + H+ => Adenosyl cobyrinate diamide + triphosphate(5-) in the cytosol. cob(I)yrinic acid a,c-diamide adenosyltransferase (EC 2.5.1.17), encoded by 1116088.3.1404_29.peg.
- ATP + L-threonine => ADP + H+ + L-Threonine O-3-phosphate in the cytosol. L threonine kinase (EC 2.7.1.177), no gene assigned.
- N1-(5-Phospho-alpha-D-ribosyl)-5,6-dimethylbenzimidazole + H2O => phosphate + N1-(alpha-D-ribosyl)-5,6-dimethylbenzimidazole in the cytosol. alpha-ribazole 5-phosphate phosphatase (EC 3.1.3.-), encoded by ECP030526015_RS03620.